A KEGG organism pathway
Organism: Stappia indica (Prokaryotes > Bacteria > Alphaproteobacteria > Stappia) (part 1 of 2)
Projected from a reference pathway through KEGG orthologs, so not all of it need apply to this organism.

Reaction sequence 1:
(1) L-Aspartate => Iminoaspartate. L-Aspartate + Oxygen <=> Iminoaspartate + Hydrogen peroxide (R00481, EC 1.4.3.16). Catalysed by L-aspartate oxidase: GH266_18630. Alternatively: L-Aspartate + NAD+ <=> Iminoaspartate + NADH + H+ (R07410, EC 1.4.1.21). Catalysed by aspartate dehydrogenase: GH266_03965, GH266_08205, GH266_14850. Alternatively: L-Aspartate + NADP+ <=> Iminoaspartate + NADPH + H+ (R07407, EC 1.4.1.21). Catalysed by aspartate dehydrogenase: GH266_03965, GH266_08205, GH266_14850.
(2) Iminoaspartate => Quinolinate. Quinolinate + 2 H2O + Orthophosphate <=> Iminoaspartate + Glycerone phosphate (R04292, EC 2.5.1.72). Catalysed by quinolinate synthase: nadA (GH266_18625).
(3) Quinolinate => Nicotinate D-ribonucleotide. Nicotinate D-ribonucleotide + Diphosphate + CO2 <=> Quinolinate + 5-Phospho-alpha-D-ribose 1-diphosphate (R03348, EC 2.4.2.19). Catalysed by nicotinate-nucleotide pyrophosphorylase (carboxylating): GH266_18635.
(4) Nicotinate D-ribonucleotide => Deamino-NAD+. ATP + Nicotinate D-ribonucleotide <=> Diphosphate + Deamino-NAD+ (R03005, EC 2.7.7.18). Catalysed by nicotinate-nucleotide adenylyltransferase: GH266_15995.
(5) Deamino-NAD+ => NAD+. ATP + Deamino-NAD+ + Ammonia <=> AMP + Diphosphate + NAD+ (R00189, EC 6.3.1.5). Catalysed by NAD+ synthase: GH266_02505.

Reaction sequence 2:
(1) UMP <=> UDP. ATP + UMP <=> ADP + UDP (R00158, EC 2.7.4.22). Catalysed by uridylate kinase: GH266_01770.
(2) UDP <=> UTP. ATP + UDP <=> ADP + UTP (R00156, EC 2.7.4.6). Catalysed by nucleoside-diphosphate kinase: GH266_02335.
(3) UTP => CTP. ATP + UTP + Ammonia <=> ADP + Orthophosphate + CTP (R00571, EC 6.3.4.2). Catalysed by CTP synthase: GH266_01655. Alternatively: ATP + UTP + L-Glutamine + H2O <=> ADP + Orthophosphate + CTP + L-Glutamate (R00573, EC 6.3.4.2). Catalysed by CTP synthase: GH266_01655.
(4) CTP <=> CDP. ATP + CDP <=> ADP + CTP (R00570, EC 2.7.4.6). Catalysed by nucleoside-diphosphate kinase: GH266_02335.

Reaction sequence 3:
(1) Pantothenate => D-4'-Phosphopantothenate. ATP + Pantothenate <=> ADP + D-4'-Phosphopantothenate (R03018, EC 2.7.1.33). Catalysed by type I pantothenate kinase: GH266_13650.
(2) D-4'-Phosphopantothenate => (R)-4'-Phosphopantothenoyl-L-cysteine. CTP + D-4'-Phosphopantothenate + L-Cysteine <=> CMP + Diphosphate + (R)-4'-Phosphopantothenoyl-L-cysteine (R04231, EC 6.3.2.5). Catalysed by phosphopantothenoylcysteine decarboxylase / phosphopantothenate---cysteine ligase: coaBC (GH266_13905).
(3) (R)-4'-Phosphopantothenoyl-L-cysteine => Pantetheine 4'-phosphate. (R)-4'-Phosphopantothenoyl-L-cysteine <=> Pantetheine 4'-phosphate + CO2 (R03269, EC 4.1.1.36). Catalysed by phosphopantothenoylcysteine decarboxylase / phosphopantothenate---cysteine ligase: coaBC.
(4) Pantetheine 4'-phosphate => Dephospho-CoA. ATP + Pantetheine 4'-phosphate <=> Diphosphate + Dephospho-CoA (R03035, EC 2.7.7.3). Catalysed by pantetheine-phosphate adenylyltransferase: coaD (GH266_01260).
(5) Dephospho-CoA => CoA. ATP + Dephospho-CoA <=> ADP + CoA (R00130, EC 2.7.1.24). Catalysed by dephospho-CoA kinase: coaE (GH266_13265).

Reaction sequence 4:
(1) GTP => (8S)-3',8-Cyclo-7,8-dihydroguanosine 5'-triphosphate. GTP + S-Adenosyl-L-methionine + Reduced acceptor <=> (8S)-3',8-Cyclo-7,8-dihydroguanosine 5'-triphosphate + 5'-Deoxyadenosine + L-Methionine + Acceptor (R09394, EC 4.1.99.22). Catalysed by GTP 3',8-cyclase: moaA (GH266_00265).
(2) (8S)-3',8-Cyclo-7,8-dihydroguanosine 5'-triphosphate => Precursor Z. (8S)-3',8-Cyclo-7,8-dihydroguanosine 5'-triphosphate + H2O <=> Precursor Z + Diphosphate (R11372, EC 4.6.1.17). Catalysed by cyclic pyranopterin monophosphate synthase: moaC (GH266_01685).
(3) Precursor Z => Molybdopterin. Precursor Z + 2 Thiocarboxy-[sulfur-carrier protein] <=> Molybdopterin + 2 Sulfur-carrier protein (R09395, EC 2.8.1.12). Catalysed by molybdopterin synthase catalytic subunit: GH266_07450.
(4) Molybdopterin => Adenylated molybdopterin. ATP + Molybdopterin <=> Diphosphate + Adenylated molybdopterin (R09726, EC 2.7.7.75). Catalysed by molybdopterin adenylyltransferase: moaB (GH266_18535); molybdopterin adenylyltransferase: GH266_22485.
(5) Adenylated molybdopterin => Molybdoenzyme molybdenum cofactor. Adenylated molybdopterin + Molybdate <=> Molybdoenzyme molybdenum cofactor + AMP + H2O (R09735, EC 2.10.1.1). Catalysed by molybdopterin molybdotransferase: GH266_00125, GH266_01690.

Reaction sequence 5:
(1) IMP => N6-(1,2-Dicarboxyethyl)-AMP. GTP + IMP + L-Aspartate <=> GDP + Orthophosphate + N6-(1,2-Dicarboxyethyl)-AMP (R01135, EC 6.3.4.4). Catalysed by adenylosuccinate synthase: GH266_09995.
(2) N6-(1,2-Dicarboxyethyl)-AMP => AMP. N6-(1,2-Dicarboxyethyl)-AMP <=> Fumarate + AMP (R01083, EC 4.3.2.2). Catalysed by adenylosuccinate lyase: GH266_05635.
(3) AMP => ADP. ATP + AMP <=> 2 ADP (R00127, EC 2.7.4.3). Catalysed by adenylate kinase: GH266_04715.
(4) ADP => ATP. ATP + NDP <=> ADP + Nucleoside triphosphate (R00331, EC 2.7.4.6). Catalysed by nucleoside-diphosphate kinase: GH266_02335.

Reaction sequence 6:
(1) Tetrahydrofolate => 5,10-Methylenetetrahydrofolate. 5,10-Methylenetetrahydrofolate + Glycine + H2O <=> Tetrahydrofolate + L-Serine (R00945, EC 2.1.2.1). Catalysed by glycine hydroxymethyltransferase: GH266_00485.
(2) 5,10-Methylenetetrahydrofolate <=> 5,10-Methenyltetrahydrofolate. 5,10-Methylenetetrahydrofolate + NADP+ <=> 5,10-Methenyltetrahydrofolate + NADPH (R01220, EC 1.5.1.5). Catalysed by methylenetetrahydrofolate dehydrogenase (NADP+) / methenyltetrahydrofolate cyclohydrolase: folD (GH266_11460).
(3) 5,10-Methenyltetrahydrofolate <=> 10-Formyltetrahydrofolate. 5,10-Methenyltetrahydrofolate + H2O <=> 10-Formyltetrahydrofolate + H+ (R01655, EC 3.5.4.9). Catalysed by methylenetetrahydrofolate dehydrogenase (NADP+) / methenyltetrahydrofolate cyclohydrolase: folD.
(4) 10-Formyltetrahydrofolate => Tetrahydrofolate. Tetrahydrofolate + Formate + ATP <=> ADP + Orthophosphate + 10-Formyltetrahydrofolate (R00943, EC 6.3.4.3). Catalysed by formate--tetrahydrofolate ligase: GH266_22015.

Reaction sequence 7:
(1) Octanoyl-[acp] => [Lipoyl-carrier protein E2]-N6-octanoyl-L-lysine. Octanoyl-[acp] + Lipoyl-carrier protein E2 <=> [Lipoyl-carrier protein E2]-N6-octanoyl-L-lysine + Acyl-carrier protein (R12427, EC 2.3.1.181). Catalysed by lipoyl(octanoyl) transferase: lipB (GH266_04670).
(2) [Lipoyl-carrier protein E2]-N6-octanoyl-L-lysine => Enzyme N6-(dihydrolipoyl)lysine. [Lipoyl-carrier protein E2]-N6-octanoyl-L-lysine + [Fe-S] cluster scaffold protein carrying a [4Fe-4S]2+ cluster + 2 S-Adenosyl-L-methionine + 2 Reduced [2Fe-2S] ferredoxin + 8 H+ <=> Enzyme N6-(dihydrolipoyl)lysine + [Fe-S] cluster scaffold protein + 2 Hydrogen sulfide + 4 Fe2+ + 2 L-Methionine + 2 5'-Deoxyadenosine + 2 Oxidized [2Fe-2S] ferredoxin (R12423, EC 2.8.1.8). Catalysed by lipoyl synthase: lipA (GH266_01460).
(3) From the substrate of step 1: Octanoyl-[acp] => [Glycine cleavage system H]-N6-octanoyl-L-lysine. Octanoyl-[acp] + Glycine cleavage system H <=> [Glycine cleavage system H]-N6-octanoyl-L-lysine + Acyl-carrier protein (R12428, EC 2.3.1.181). Catalysed by lipoyl(octanoyl) transferase: lipB.
(4) [Glycine cleavage system H]-N6-octanoyl-L-lysine => Dihydrolipoylprotein. [Glycine cleavage system H]-N6-octanoyl-L-lysine + [Fe-S] cluster scaffold protein carrying a [4Fe-4S]2+ cluster + 2 S-Adenosyl-L-methionine + 2 Reduced [2Fe-2S] ferredoxin + 8 H+ <=> Dihydrolipoylprotein + [Fe-S] cluster scaffold protein + 2 Hydrogen sulfide + 4 Fe2+ + 2 L-Methionine + 2 5'-Deoxyadenosine + 2 Oxidized [2Fe-2S] ferredoxin (R12424, EC 2.8.1.8). Catalysed by lipoyl synthase: lipA.

Reaction sequence 8:
(1) L-Glutamate => gamma-L-Glutamyl-L-cysteine. ATP + L-Glutamate + L-Cysteine <=> ADP + Orthophosphate + gamma-L-Glutamyl-L-cysteine (R00894, EC 6.3.2.2). Catalysed by glutamate---cysteine ligase: GH266_17895.
(2) gamma-L-Glutamyl-L-cysteine => Glutathione. ATP + gamma-L-Glutamyl-L-cysteine + Glycine <=> ADP + Orthophosphate + Glutathione (R00497, EC 6.3.2.3). Catalysed by glutathione synthase: gshB (GH266_13925).

Reaction sequence 9:
(1) Uroporphyrinogen III => Precorrin 2. 2 S-Adenosyl-L-methionine + Uroporphyrinogen III <=> 2 S-Adenosyl-L-homocysteine + Precorrin 2 (R03194, EC 2.1.1.107). Catalysed by uroporphyrin-III C-methyltransferase / precorrin-2 dehydrogenase / sirohydrochlorin ferrochelatase: cobA (GH266_17670); uroporphyrin-III C-methyltransferase: cobA (GH266_16385).
(2) Precorrin 2 => Sirohydrochlorin. Precorrin 2 + NAD+ <=> Sirohydrochlorin + NADH + H+ (R03947, EC 1.3.1.76). Catalysed by uroporphyrin-III C-methyltransferase / precorrin-2 dehydrogenase / sirohydrochlorin ferrochelatase: cobA.
(3) Sirohydrochlorin => Cobalt-sirohydrochlorin. Sirohydrochlorin + Cobalt ion <=> Cobalt-sirohydrochlorin + 2 H+ (R05807, EC 4.99.1.3). Catalysed by sirohydrochlorin cobaltochelatase: GH266_16345.
(4) Cobalt-sirohydrochlorin => Cobalt-factor III. Cobalt-sirohydrochlorin + S-Adenosyl-L-methionine <=> Cobalt-factor III + S-Adenosyl-L-homocysteine (R05808, EC 2.1.1.151). Catalysed by precorrin-2/cobalt-factor-2 C20-methyltransferase: cobI (GH266_16360).
(5) Cobalt-factor III => Cobalt-precorrin 4. S-Adenosyl-L-methionine + Cobalt-factor III + Reduced acceptor <=> S-Adenosyl-L-homocysteine + Cobalt-precorrin 4 + Acceptor (R11580, EC 2.1.1.272). Catalysed by cobalt-precorrin 5A hydrolase / cobalt-factor III methyltransferase / precorrin-3B C17-methyltransferase: cobJ (GH266_16365).
(6) Cobalt-precorrin 4 => Cobalt-precorrin 5A. Cobalt-precorrin 4 + S-Adenosyl-L-methionine <=> Cobalt-precorrin 5A + S-Adenosyl-L-homocysteine (R05810, EC 2.1.1.271). Catalysed by precorrin-4/cobalt-precorrin-4 C11-methyltransferase: cobM (GH266_16370).
(7) Cobalt-precorrin 5A => Cobalt-precorrin 5B. Cobalt-precorrin 5A + H2O <=> Cobalt-precorrin 5B + Acetaldehyde (R07772, EC 3.7.1.12). Catalysed by cobalt-precorrin 5A hydrolase / cobalt-factor III methyltransferase / precorrin-3B C17-methyltransferase: cobJ.
(8) Cobalt-precorrin 5B => Cobalt-precorrin 6. Cobalt-precorrin 5B + S-Adenosyl-L-methionine <=> Cobalt-precorrin 6 + S-Adenosyl-L-homocysteine (R07773, EC 2.1.1.195). Catalysed by cobalt-precorrin-5B (C1)-methyltransferase: GH266_16390.
(9) Cobalt-precorrin 6 => Cobalt-dihydro-precorrin 6. Cobalt-precorrin 6 + NADH + H+ <=> Cobalt-dihydro-precorrin 6 + NAD+ (R05812, EC 1.3.1.106). Catalysed by precorrin-6A/cobalt-precorrin-6A reductase: GH266_16395.
(10) Cobalt-dihydro-precorrin 6 => Cobalt-precorrin 7. Cobalt-dihydro-precorrin 6 + S-Adenosyl-L-methionine <=> Cobalt-precorrin 7 + S-Adenosyl-L-homocysteine + CO2 (R07774, EC 2.1.1.196). Catalysed by precorrin-6B C5,15-methyltransferase / cobalt-precorrin-6B C5,C15-methyltransferase: cbiE (GH266_16355).
(11) Cobalt-precorrin 7 => Cobalt-precorrin 8. Cobalt-precorrin 7 + S-Adenosyl-L-methionine <=> Cobalt-precorrin 8 + S-Adenosyl-L-homocysteine (R07775, EC 2.1.1.289). Catalysed by precorrin-6B C5,15-methyltransferase / cobalt-precorrin-6B C5,C15-methyltransferase: cbiE.
(12) Cobalt-precorrin 8 <=> Cobyrinate (R05814, EC 5.4.99.60). Catalysed by precorrin-8X/cobalt-precorrin-8 methylmutase: GH266_16350.
(13) Cobyrinate => Cob(II)yrinate a,c diamide. Cobyrinate + 2 L-Glutamine + 2 ATP + 2 H2O <=> Cob(II)yrinate a,c diamide + 2 L-Glutamate + 2 ADP + 2 Orthophosphate (R05815, EC 6.3.5.11). Catalysed by cobyrinic acid a,c-diamide synthase: GH266_16380.

Reaction sequence 10 (genes listed for only part of it):
(1) L-Glutamate => L-Glutamyl-tRNA(Glu). tRNA(Glu) + L-Glutamate + ATP <=> L-Glutamyl-tRNA(Glu) + Diphosphate + AMP (R05578, EC 6.1.1.17). Catalysed by glutamyl-tRNA synthetase: GH266_01705, GH266_02490.
(2) L-Glutamyl-tRNA(Glu) => (S)-4-Amino-5-oxopentanoate. Reaction R04109. No gene is listed for this step.
(3) (S)-4-Amino-5-oxopentanoate => 5-Aminolevulinate. 5-Aminolevulinate <=> (S)-4-Amino-5-oxopentanoate (R02272, EC 5.4.3.8). Catalysed by glutamate-1-semialdehyde 2,1-aminomutase: GH266_01115.
(4) 5-Aminolevulinate => Porphobilinogen. 2 5-Aminolevulinate <=> Porphobilinogen + 2 H2O (R00036, EC 4.2.1.24). Catalysed by porphobilinogen synthase: hemB (GH266_00445).
(5) Porphobilinogen => Hydroxymethylbilane. 4 Porphobilinogen + H2O <=> Hydroxymethylbilane + 4 Ammonia (R00084, EC 2.5.1.61). Catalysed by hydroxymethylbilane synthase: hemC (GH266_12110).
(6) Hydroxymethylbilane => Uroporphyrinogen III. Hydroxymethylbilane <=> Uroporphyrinogen III + H2O (R03165, EC 4.2.1.75). Catalysed by uroporphyrinogen-III synthase: GH266_12105.
(7) Uroporphyrinogen III => Coproporphyrinogen III. Uroporphyrinogen III <=> Coproporphyrinogen III + 4 CO2 (R03197, EC 4.1.1.37). Catalysed by uroporphyrinogen decarboxylase: GH266_13245.
(8) Coproporphyrinogen III => Protoporphyrinogen IX. Coproporphyrinogen III + Oxygen <=> Protoporphyrinogen IX + 2 CO2 + 2 H2O (R03220, EC 1.3.3.3). Catalysed by coproporphyrinogen III oxidase: hemF (GH266_07650). Alternatively: Coproporphyrinogen III + 2 S-Adenosyl-L-methionine <=> Protoporphyrinogen IX + 2 CO2 + 2 L-Methionine + 2 5'-Deoxyadenosine (R06895, EC 1.3.98.3). Catalysed by oxygen-independent coproporphyrinogen III oxidase: hemN (GH266_19400).
(9) Protoporphyrinogen IX => Protoporphyrin. Protoporphyrinogen IX + 3 Quinone <=> Protoporphyrin + 3 Hydroquinone (R09489, EC 1.3.5.3). Catalysed by menaquinone-dependent protoporphyrinogen oxidase: GH266_18550. Alternatively: Protoporphyrinogen IX + 3 Acceptor <=> Protoporphyrin + 3 Reduced acceptor (R12605, EC 1.3.99.-). Catalysed by protoporphyrinogen IX oxidase: GH266_08920, hemJ (GH266_13240).
(10) Protoporphyrin => Heme. Protoporphyrin + Fe2+ <=> Heme + 2 H+ (R00310, EC 4.98.1.1). Catalysed by protoporphyrin/coproporphyrin ferrochelatase: GH266_10500.

Reaction sequence 11 (genes listed for only part of it):
(1) Cob(II)yrinate a,c diamide => Adenosyl cobyrinate a,c diamide. 2 ATP + 2 Cob(II)yrinate a,c diamide + [Reduced NADPH---hemoprotein reductase] <=> 2 Triphosphate + 2 Adenosyl cobyrinate a,c diamide + [Oxidized NADPH---hemoprotein reductase] (R12184, EC 2.5.1.17). Catalysed by cob(I)alamin adenosyltransferase: GH266_11765; cob(I)alamin adenosyltransferase: cobO (GH266_22180).
(2) Adenosyl cobyrinate a,c diamide => Adenosyl cobyrinate hexaamide. Adenosyl cobyrinate a,c diamide + 4 L-Glutamine + 4 ATP + 4 H2O <=> Adenosyl cobyrinate hexaamide + 4 L-Glutamate + 4 Orthophosphate + 4 ADP (R05225, EC 6.3.5.10). Catalysed by adenosylcobyric acid synthase: GH266_22185.
(3) Adenosyl cobyrinate hexaamide => Adenosyl cobinamide. ATP + Adenosyl cobyrinate hexaamide + (R)-1-Aminopropan-2-ol <=> ADP + Orthophosphate + Adenosyl cobinamide (R07302, EC 6.3.1.10). Catalysed by cobalamin biosynthesis protein CobC: GH266_22200; adenosylcobinamide-phosphate synthase: GH266_22195.
(4) Adenosyl cobinamide => Adenosyl cobinamide phosphate. Adenosyl cobinamide + ATP <=> Adenosyl cobinamide phosphate + ADP (R05221, EC 2.7.1.156). Catalysed by adenosylcobinamide kinase / adenosylcobinamide-phosphate guanylyltransferase: cobU (GH266_22165). Alternatively: Adenosyl cobinamide + GTP <=> Adenosyl cobinamide phosphate + GDP (R06558, EC 2.7.1.156). Catalysed by adenosylcobinamide kinase / adenosylcobinamide-phosphate guanylyltransferase: cobU.
- Alternative to steps 3-4: Adenosyl cobyrinate hexaamide => Adenosyl cobinamide phosphate. Adenosyl cobyrinate hexaamide + D-1-Aminopropan-2-ol O-phosphate + ATP <=> Adenosyl cobinamide phosphate + ADP + Orthophosphate (R06529, EC 6.3.1.10). Catalysed by cobalamin biosynthesis protein CobC: GH266_22200; adenosylcobinamide-phosphate synthase: GH266_22195.
(5) Adenosyl cobinamide phosphate => Adenosine-GDP-cobinamide. Adenosyl cobinamide phosphate + GTP <=> Adenosine-GDP-cobinamide + Diphosphate (R05222, EC 2.7.7.62). Catalysed by adenosylcobinamide kinase / adenosylcobinamide-phosphate guanylyltransferase: cobU.
(6) New starting compound: Dimethylbenzimidazole => N1-(5-Phospho-alpha-D-ribosyl)-5,6-dimethylbenzimidazole. Nicotinate D-ribonucleotide + Dimethylbenzimidazole <=> Nicotinate + N1-(5-Phospho-alpha-D-ribosyl)-5,6-dimethylbenzimidazole + H+ (R04148, EC 2.4.2.21). Catalysed by nicotinate-nucleotide--dimethylbenzimidazole phosphoribosyltransferase: cobT (GH266_00040).
(7) N1-(5-Phospho-alpha-D-ribosyl)-5,6-dimethylbenzimidazole => alpha-Ribazole. Reaction R04594. No gene is listed for this step.
(8) Adenosine-GDP-cobinamide + alpha-Ribazole => Cobamide coenzyme. Cobamide coenzyme + GMP <=> Adenosine-GDP-cobinamide + alpha-Ribazole (R05223, EC 2.7.8.26). Catalysed by adenosylcobinamide-GDP ribazoletransferase: cobS (GH266_00035).

Reaction sequence 12 (genes listed for only part of it):
(1) Malonyl-[acyl-carrier protein] => Malonyl-[acp] methyl ester. Reaction R09543. No gene is listed for this step.
(2) Malonyl-[acp] methyl ester => 3-Ketoglutaryl-[acp] methyl ester. Malonyl-[acp] methyl ester + Malonyl-[acyl-carrier protein] <=> 3-Ketoglutaryl-[acp] methyl ester + CO2 + Acyl-carrier protein (R10115, EC 2.3.1.179, 2.3.1.41). Catalysed by 3-oxoacyl-[acyl-carrier-protein] synthase I: fabB (GH266_13290); 3-oxoacyl-[acyl-carrier-protein] synthase II: GH266_01110, fabF (GH266_03040), fabF (GH266_15720).
(3) 3-Ketoglutaryl-[acp] methyl ester => 3-Hydroxyglutaryl-[acp] methyl ester. 3-Ketoglutaryl-[acp] methyl ester + NADPH + H+ <=> 3-Hydroxyglutaryl-[acp] methyl ester + NADP+ (R10116, EC 1.1.1.100). Catalysed by 3-oxoacyl-[acyl-carrier protein] reductase: GH266_01050, fabG (GH266_03050), GH266_04300, GH266_06245, GH266_08450, GH266_14700, GH266_17350, GH266_17370.
(4) 3-Hydroxyglutaryl-[acp] methyl ester => Enoylglutaryl-[acp] methyl ester. 3-Hydroxyglutaryl-[acp] methyl ester <=> Enoylglutaryl-[acp] methyl ester + H2O (R10117, EC 4.2.1.59). Catalysed by 3-hydroxyacyl-[acyl-carrier-protein] dehydratase: fabZ (GH266_01730).
(5) Enoylglutaryl-[acp] methyl ester => Glutaryl-[acp] methyl ester. Enoylglutaryl-[acp] methyl ester + NADPH + H+ <=> Glutaryl-[acp] methyl ester + NADP+ (R10118, EC 1.3.1.10). Catalysed by enoyl-[acyl-carrier protein] reductase I: fabI (GH266_13285), fabI (GH266_18735).
(6) Glutaryl-[acp] methyl ester => 3-Ketopimeloyl-[acp] methyl ester. Glutaryl-[acp] methyl ester + Malonyl-[acyl-carrier protein] <=> 3-Ketopimeloyl-[acp] methyl ester + CO2 + Acyl-carrier protein (R10119, EC 2.3.1.179, 2.3.1.41). Catalysed by 3-oxoacyl-[acyl-carrier-protein] synthase I: fabB; 3-oxoacyl-[acyl-carrier-protein] synthase II: GH266_01110, fabF.
(7) 3-Ketopimeloyl-[acp] methyl ester => 3-Hydroxypimeloyl-[acp] methyl ester. 3-Ketopimeloyl-[acp] methyl ester + NADPH + H+ <=> 3-Hydroxypimeloyl-[acp] methyl ester + NADP+ (R10120, EC 1.1.1.100). Catalysed by 3-oxoacyl-[acyl-carrier protein] reductase: GH266_01050, fabG, GH266_04300, GH266_06245, GH266_08450, GH266_14700, GH266_17350, GH266_17370.
(8) 3-Hydroxypimeloyl-[acp] methyl ester => Enoylpimeloyl-[acp] methyl ester. 3-Hydroxypimeloyl-[acp] methyl ester <=> Enoylpimeloyl-[acp] methyl ester + H2O (R10121, EC 4.2.1.59). Catalysed by 3-hydroxyacyl-[acyl-carrier-protein] dehydratase: fabZ.
(9) Enoylpimeloyl-[acp] methyl ester => Pimeloyl-[acyl-carrier protein] methyl ester. Enoylpimeloyl-[acp] methyl ester + NADPH + H+ <=> Pimeloyl-[acyl-carrier protein] methyl ester + NADP+ (R10122, EC 1.3.1.10). Catalysed by enoyl-[acyl-carrier protein] reductase I: fabI.
(10) Pimeloyl-[acyl-carrier protein] methyl ester => Pimeloyl-[acyl-carrier protein]. Pimeloyl-[acyl-carrier protein] methyl ester + H2O <=> Pimeloyl-[acyl-carrier protein] + Methanol (R09725, EC 3.1.1.85). Catalysed by pimeloyl-[acyl-carrier protein] methyl ester esterase: GH266_17600.

Reaction sequence 13 (genes listed for only part of it):
(1) Uroporphyrinogen III => Precorrin 2. Reaction R03194 (cobA), as in step 1 of reaction sequence 9.
(2) Precorrin 2 => Precorrin 3A. S-Adenosyl-L-methionine + Precorrin 2 <=> S-Adenosyl-L-homocysteine + Precorrin 3A + H+ (R03948, EC 2.1.1.130). Catalysed by precorrin-2/cobalt-factor-2 C20-methyltransferase: cobI.
(3) Precorrin 3A => Precorrin 3B. Reaction R05217. No gene is listed for this step.
(4) Precorrin 3B => Precorrin 4. S-Adenosyl-L-methionine + Precorrin 3B <=> S-Adenosyl-L-homocysteine + Precorrin 4 (R05180, EC 2.1.1.131). Catalysed by cobalt-precorrin 5A hydrolase / cobalt-factor III methyltransferase / precorrin-3B C17-methyltransferase: cobJ.
(5) Precorrin 4 => Precorrin 5. S-Adenosyl-L-methionine + Precorrin 4 <=> S-Adenosyl-L-homocysteine + Precorrin 5 (R05181, EC 2.1.1.133). Catalysed by precorrin-4/cobalt-precorrin-4 C11-methyltransferase: cobM.
(6) Precorrin 5 => Precorrin 6X. Reaction R05219. No gene is listed for this step.
(7) Precorrin 6X => Precorrin 6Y. Precorrin 6Y + NADP+ <=> Precorrin 6X + NADPH + H+ (R05150, EC 1.3.1.54). Catalysed by precorrin-6A/cobalt-precorrin-6A reductase: GH266_16395.
(8) Precorrin 6Y => Precorrin 8X. 2 S-Adenosyl-L-methionine + Precorrin 6Y <=> 2 S-Adenosyl-L-homocysteine + Precorrin 8X + CO2 (R05149, EC 2.1.1.132). Catalysed by precorrin-6B C5,15-methyltransferase / cobalt-precorrin-6B C5,C15-methyltransferase: cbiE.
(9) Precorrin 8X <=> Hydrogenobyrinate (R05177, EC 5.4.99.61). Catalysed by precorrin-8X/cobalt-precorrin-8 methylmutase: GH266_16350.
(10) Hydrogenobyrinate => Hydrogenobyrinate a,c diamide. Hydrogenobyrinate + 2 L-Glutamine + 2 ATP + 2 H2O <=> Hydrogenobyrinate a,c diamide + 2 Orthophosphate + 2 L-Glutamate + 2 ADP (R05224, EC 6.3.5.9). Catalysed by cobyrinic acid a,c-diamide synthase: GH266_16380.
(11) Hydrogenobyrinate a,c diamide => Cob(II)yrinate a,c diamide. Hydrogenobyrinate a,c diamide + Cobalt ion + ATP + H2O <=> Cob(II)yrinate a,c diamide + Orthophosphate + ADP + H+ (R05227, EC 6.6.1.2). Catalysed by cobaltochelatase CobN: cobN (GH266_22175); cobaltochelatase CobS: cobS (GH266_13065); cobaltochelatase CobT: cobT (GH266_13070).

Reaction sequence 14 (genes listed for only part of it):
(1) GTP => 2,5-Diamino-6-(5-phospho-D-ribosylamino)pyrimidin-4(3H)-one. GTP + 4 H2O <=> Formate + 2,5-Diamino-6-(5-phospho-D-ribosylamino)pyrimidin-4(3H)-one + 2 Orthophosphate (R00425, EC 3.5.4.25). Catalysed by 3,4-dihydroxy 2-butanone 4-phosphate synthase / GTP cyclohydrolase II: ribB (GH266_18770).
(2) 2,5-Diamino-6-(5-phospho-D-ribosylamino)pyrimidin-4(3H)-one => 5-Amino-6-(5'-phosphoribosylamino)uracil. 2,5-Diamino-6-(5-phospho-D-ribosylamino)pyrimidin-4(3H)-one + H2O <=> 5-Amino-6-(5'-phosphoribosylamino)uracil + Ammonia (R03459, EC 3.5.4.26). Catalysed by diaminohydroxyphosphoribosylaminopyrimidine deaminase / 5-amino-6-(5-phosphoribosylamino)uracil reductase: ribD (GH266_00495).
(3) 5-Amino-6-(5'-phosphoribosylamino)uracil => 5-Amino-6-(5'-phospho-D-ribitylamino)uracil. 5-Amino-6-(5'-phospho-D-ribitylamino)uracil + NADP+ <=> 5-Amino-6-(5'-phosphoribosylamino)uracil + NADPH + H+ (R03458, EC 1.1.1.193). Catalysed by diaminohydroxyphosphoribosylaminopyrimidine deaminase / 5-amino-6-(5-phosphoribosylamino)uracil reductase: ribD.
(4) 5-Amino-6-(5'-phospho-D-ribitylamino)uracil => 5-Amino-6-(1-D-ribitylamino)uracil. Reaction R07280. No gene is listed for this step.
(5) New starting compound: D-Ribulose 5-phosphate => L-3,4-Dihydroxybutan-2-one 4-phosphate. D-Ribulose 5-phosphate <=> L-3,4-Dihydroxybutan-2-one 4-phosphate + Formate (R07281, EC 4.1.99.12). Catalysed by 3,4-dihydroxy 2-butanone 4-phosphate synthase / GTP cyclohydrolase II: ribB.

This pathway is Biosynthesis of cofactors - Stappia indica.
KEGG pathway siw01240
Class: Pathway map
